One subsystem of AGORA2 Acinetobacter baumannii NIPH 528, a genome-scale metabolic model of Acinetobacter baumannii NIPH 528, version 2.01: 17 reactions and 23 genes.

- ATP + 5-Phospho-alpha-D-ribose 1-diphosphate → Diphosphate + 1-(5-Phosphoribosyl)-ATP in the cytosol. ATP phosphoribosyltransferase (EC 2.4.2.17), encoded by 1217636.3.1213_2.peg. MetaNetX MNXR68424.
- Water + 1-(5-Phosphoribosyl)-ATP → proton + Diphosphate + 1-(5-Phosphoribosyl)-AMP in the cytosol. phosphoribosyl-ATP pyrophosphatase (EC 3.6.1.31), encoded by 1217636.3.363_5_4.peg. MetaNetX MNXR4426.
- Water + 1-(5-Phosphoribosyl)-AMP → 1-(5-Phosphoribosyl)-5-[(5-phosphoribosylamino)methylideneamino]imidazole-4-carboxamide in the cytosol. phosphoribosyl-AMP cyclohydrolase (EC 3.5.4.19), encoded by 1217636.3.363_5_4.peg. MetaNetX MNXR4424.
- 1-(5-Phosphoribosyl)-5-[(5-phosphoribosylamino)methylideneamino]imidazole-4-carboxamide ⇌ 5-[(5-phospho-1-deoxyribulos-1-ylamino)methylideneamino]-1-(5-phosphoribosyl)imidazole-4-carboxamide in the cytosol. 1-(5-phosphoribosyl)-5-[(5-phosphoribosylamino)methylideneamino)imidazole-4-carboxamide isomerase (EC 5.3.1.16), encoded by 1217636.3.3365_6.peg. MetaNetX MNXR4439.
- L-glutamine + 5-[(5-phospho-1-deoxyribulos-1-ylamino)methylideneamino]-1-(5-phosphoribosyl)imidazole-4-carboxamide → 5-Amino-1-(5-Phospho-D-ribosyl)imidazole-4-carboxamide + D-erythro-1-(Imidazol-4-yl)glycerol 3-phosphate + L-glutamate + proton in the cytosol. Imidazole-glycerol-3-phosphate synthase (EC 2.4.2.-), encoded by 1217636.3.3362_7.peg. MetaNetX MNXR31741.
- D-erythro-1-(Imidazol-4-yl)glycerol 3-phosphate → Water + 3-(Imidazol-4-yl)-2-oxopropyl phosphate in the cytosol. imidazoleglycerol-phosphate dehydratase (EC 4.2.1.19), encoded by 1217636.3.3361_8.peg. MetaNetX MNXR3090.
- 2-Oxoglutarate + L-Histidinol phosphate ⇌ L-glutamate + 3-(Imidazol-4-yl)-2-oxopropyl phosphate in the cytosol. Histidinol-phosphate aminotransferase (EC 2.6.1.9), encoded by 1217636.3.643_9.peg. MetaNetX MNXR31722.
- Water + L-Histidinol phosphate → L-Histidinol + hydrogenphosphate in the cytosol. histidinol-phosphatase (EC 3.1.3.15), no gene assigned. MetaNetX MNXR2969.
- Water + L-Histidinol + 2 Nicotinamide adenine dinucleotide → 3 proton + L-histidine + 2 Nicotinamide adenine dinucleotide - reduced in the cytosol. histidinol dehydrogenase (EC 1.1.1.23), encoded by 1217636.3.642_15.peg. MetaNetX MNXR2968.
- L-histidine → Ammonium + Urocanate in the cytosol. Histidase (EC 4.3.1.3), encoded by F916_RS21670. MetaNetX MNXR83116.
- Water + Urocanate → 4-Imidazolone-5-propanoate in the cytosol. Urocanase (EC 4.2.1.49), encoded by F916_RS21675. KEGG R02914; MetaNetX MNXR105150.
- 4-Imidazolone-5-propanoate + Water → N-Formimidoyl-L-glutamate + proton in the cytosol. Imidazolonepropionase (EC 3.5.2.7), encoded by F916_RS21660. Rhea 23663; KEGG R02288; MetaNetX MNXR100896.
- N-Formimidoyl-L-glutamate + Water + proton → Formamide + L-glutamate in the cytosol. formimidoylglutamase (EC 3.5.3.8), encoded by F916_RS21655. MetaNetX MNXR33152.
- L-Histidinol + Nicotinamide adenine dinucleotide ⇌ proton + L-Histidinal + Nicotinamide adenine dinucleotide - reduced in the cytosol. L-histidinol:NAD+ oxidoreductase, encoded by F916_RS07370. MetaNetX MNXR58251.
- Water + L-Histidinal + Nicotinamide adenine dinucleotide → 2 proton + L-histidine + Nicotinamide adenine dinucleotide - reduced in the cytosol. L-histidinal:NAD+ oxidoreductase, encoded by F916_RS07370. MetaNetX MNXR59227.
- Water + imidazole-4-acetaldehyde + Nicotinamide adenine dinucleotide → 2 proton + imidazol-4-ylacetate + Nicotinamide adenine dinucleotide - reduced in the cytosol. Imidazole Acetaldeyde Dehydrogenase (EC 1.2.1.3), encoded by F916_RS13945 or F916_RS11160 or F916_RS16995 or F916_RS09815 or F916_RS08790 or F916_RS06505 or F916_RS15225 or F916_RS16760. Rhea 31062; KEGG R04065; MetaNetX MNXR95745.
- Water + Indole-3-acetamide → indole-3-acetate + Ammonium in the cytosol. iad[c] amidohydrolase (EC 3.5.1.4), encoded by F916_RS09330 or F916_RS13545 or F916_RS17405. MetaNetX MNXR81679.

Subsystem: Histidine metabolism